Biotin metabolism in Bilophila wadsworthia 3_1_6
Subsystem of 563192.3 (emmamglass/ProbioticsAndWomensHealth), a genome-scale metabolic model of Bilophila wadsworthia 3_1_6. It holds 7 reactions and 7 genes.
The model file names no subsystems; reactions are grouped by the subsystem or pathway that their identifiers have in BiGG, VMH, KEGG or MetaCyc, so a group may be only a fragment of its pathway.
The model names genes by KEGG entries, such as brd:JL11_16440. These are probably homologs, not this organism's own genes.

reaction | equation | compartment | EC | gene rule | PMID
Pimelyl-[Acyl-Carrier Protein] Methyl Ester Hydrolase | O-[S-(6-methoxycarbonylhexanoyl)pantetheine-4'-phosphoryl]-L-serine(1-) residue + H2O ⇌ 7-Hydroxy-7-oxoheptanoyl-[acyl-carrier protein] + Methanol | cytosol | 3.1.1.85 | brd:JL11_16440 | -
S-Adenosyl-L-Methionine:Malonyl-Coa O-Methyltransferase | Malonyl-CoA + S-Adenosyl-L-methionine ⇌ Malonyl-CoA methyl ester + S-Adenosyl-homocysteine | cytosol | 2.1.1.197 | hhu:AR456_11965 or lpy:FIV34_03475 | -
6-Carboxyhexanoyl-Coa:L-Alanine C-Carboxyhexanoyltransferase (Decarboxylating) | Pimeloyl-CoA + L-Alanine + H+ ⇌ 8-Amino-7-oxononanoate + CoA + CO2 | cytosol | 2.3.1.47 | dpg:DESPIGER_2404 | -
7,8-diaminonanoate transaminase | S-Adenosyl-L-methionine + 8-Amino-7-oxononanoate ⇌ S-Adenosyl-4-methylthio-2-oxobutanoate + 7-8-Diaminononanoate | cytosol | 2.6.1.62 | daf:Desaf_0930 | -
7,8-Diaminononanoate:carbon-dioxide cyclo-ligase | 7-8-Diaminononanoate + ATP + CO2 → Dethiobiotin + ADP + Phosphate + 3 H+ | cytosol | 6.3.3.3 | sgl:SG1466 | -
Biotin:CoA ligase (AMP-forming) | BIOT + ATP → Biotinyl-5-AMP + PPi | cytosol | 6.2.1.11, 6.3.4.10, 6.3.4.11 | dvu:DVU1835 | -
Biotinyl-5'-AMP:apo-[carboxylase] ligase (AMP-forming) | Apo-[carboxylase] + Biotinyl-5-AMP ⇌ Holo-[carboxylase] + AMP + 2 H+ | cytosol | 6.3.4.10, 6.3.4.11, 6.3.4.15 | dvu:DVU1835 | -

Genes: brd:JL11_16440, hhu:AR456_11965, lpy:FIV34_03475, dpg:DESPIGER_2404, sgl:SG1466, dvu:DVU1835, daf:Desaf_0930